One subsystem of 1946334.0 (lanl/friendlyNets), a genome-scale metabolic model of Chthonomonas sp. UBA2387: 12 reactions and 2 genes.
The model file names no subsystems; reactions are grouped by the subsystem or pathway that their identifiers have in BiGG, VMH, KEGG or MetaCyc, so a group may be only a fragment of its pathway.

1. (S)-3-Hydroxyhexadecanoyl-CoA:NAD+ oxidoreductase, EC 1.1.1.211, 1.1.1.35
   (S)-3-Hydroxyhexadecanoyl-CoA + NAD <-> 3-Oxopalmitoyl-CoA + NADH + H+  (cytosol)
   Genes: MBL8048399.1

2. myristoyl-CoA:acetylCoA C-myristoyltransferase, EC 2.3.1.155, 2.3.1.16
   Acetyl-CoA + Myristoyl-CoA <-> CoA + 3-Oxopalmitoyl-CoA  (cytosol)
   Genes: MBL8048079.1

3. Hexanoyl-CoA:acetyl-CoA C-acyltransferase, EC 2.3.1.16
   Hexanoyl-CoA + Acetyl-CoA <-> 3-Oxooctanoyl-CoA + CoA  (cytosol)
   Genes: MBL8048079.1

4. (S)-Hydroxyoctanoyl-CoA:NAD+ oxidoreductase, EC 1.1.1.211, 1.1.1.35
   (S)-Hydroxyoctanoyl-CoA + NAD <-> NADH + H+ + 3-Oxooctanoyl-CoA  (cytosol)
   Genes: MBL8048399.1

5. (S)-3-Hydroxytetradecanoyl-CoA:NAD+ oxidoreductase, EC 1.1.1.211, 1.1.1.35
   (S)-3-Hydroxytetradecanoyl-CoA + NAD <-> 3-Oxotetradecanoyl-CoA + NADH + H+  (cytosol)
   Genes: MBL8048399.1

6. Lauroyl-CoA:acetyl-CoA C-acyltransferase, EC 2.3.1.16
   Acetyl-CoA + Lauroyl-CoA <-> CoA + 3-Oxotetradecanoyl-CoA  (cytosol)
   Genes: MBL8048079.1 or MBL8048079.1

7. (S)-Hydroxydecanoyl-CoA:NAD+ oxidoreductase, EC 1.1.1.211, 1.1.1.35
   (S)-Hydroxydecanoyl-CoA + NAD <-> 3-Oxodecanoyl-CoA + NADH + H+  (cytosol)
   Genes: MBL8048399.1

8. Octanoyl-CoA:acetyl-CoA C-acyltransferase, EC 2.3.1.16
   Acetyl-CoA + Octanoyl-CoA <-> CoA + 3-Oxodecanoyl-CoA  (cytosol)
   Genes: MBL8048079.1 or MBL8048079.1

9. Decanoyl-CoA:acetyl-CoA C-acyltransferase, EC 2.3.1.16
   Acetyl-CoA + Decanoyl-CoA <-> 3-Oxododecanoyl-CoA + CoA  (cytosol)
   Genes: MBL8048079.1 or MBL8048079.1

10. (S)-3-Hydroxydodecanoyl-CoA:NAD+ oxidoreductase, EC 1.1.1.211, 1.1.1.35
   (S)-3-Hydroxydodecanoyl-CoA + NAD <-> NADH + H+ + 3-Oxododecanoyl-CoA  (cytosol)
   Genes: MBL8048399.1

11. (S)-Hydroxyhexanoyl-CoA:NAD+ oxidoreductase, EC 1.1.1.211, 1.1.1.35
   (S)-Hydroxyhexanoyl-CoA + NAD <-> 3-Oxohexanoyl-CoA + NADH + H+  (cytosol)
   Genes: MBL8048399.1

12. butanoyl-CoA:acetyl-CoA C-butanoyltransferase, EC 2.3.1.16, 2.3.1.9
   Acetyl-CoA + Butyryl-CoA <-> CoA + 3-Oxohexanoyl-CoA  (cytosol)
   Genes: MBL8048079.1 or MBL8048079.1

Genes: MBL8048399.1, MBL8048079.1

Subsystem: Fatty acid elongation